One subsystem of Lactobacillus rhamnosus L35 (Tjmoutinho/Lactobacillus), a genome-scale metabolic model of Lacticaseibacillus rhamnosus: 16 reactions and 26 genes.
The model file names no subsystems; reactions are grouped by the subsystem or pathway that their identifiers have in BiGG, VMH, KEGG or MetaCyc, so a group may be only a fragment of its pathway.

1. D-Galactonate hydro-lyase, EC 4.2.1.6
   D-Galactonate → H2O + 2-Dehydro-3-deoxy-D-galactonate  (cytosol)
   Genes: 1390383_._3_._peg_._159 or 1390383_._3_._peg_._159

2. UDPglucose 4-epimerase, EC 5.1.3.2
   UDP-glucose ⇌ UDP-galactose  (cytosol)
   Genes: 1390383_._3_._peg_._122 or 1390383_._3_._peg_._1847

3. UTP:alpha-D-galactose-1-phosphate uridylyltransferase, EC 2.7.7.10
   UTP + D-Galactose 1-phosphate ⇌ PPi + UDP-galactose  (cytosol)
   Genes: 1390383_._3_._peg_._1846

4. a-galactosidase (stachyose), EC 3.2.1.22
   H2O + Stachyose → Galactose + Melitose  (cytosol)
   Genes: 1390383_._3_._peg_._1464 or 1390383_._3_._peg_._213

5. melibiose galactohydrolase, EC 3.2.1.22
   H2O + Melibiose ⇌ D-Glucose + Galactose  (cytosol)
   Genes: 1390383_._3_._peg_._1464 or 1390383_._3_._peg_._213

6. ATP:D-galactose 1-phosphotransferase, EC 2.7.1.6
   ATP + Galactose ⇌ ADP + H+ + D-Galactose 1-phosphate  (cytosol)
   Genes: 1390383_._3_._peg_._1848

7. Raffinose galactohydrolase, EC 3.2.1.22
   H2O + Melitose → Sucrose + Galactose  (cytosol)
   Genes: 1390383_._3_._peg_._1464 or 1390383_._3_._peg_._213

8. sucrose glucohydrolase, EC 3.2.1.10, 3.2.1.20, 3.2.1.48
   H2O + Sucrose → D-Glucose + D-Fructose  (cytosol)
   Genes: (1390383_._3_._peg_._2674 or 1390383_._3_._peg_._2757) or 1390383_._3_._peg_._2335 or (1390383_._3_._peg_._2586 or 1390383_._3_._peg_._2702 or 1390383_._3_._peg_._632)

9. Lactose 6-phosphate 6-phosphogalactohydrolase, EC 3.2.1.85
   H2O + Lactose-6-phosphate → beta-D-Glucose + 6-Phospho-D-galactose  (cytosol)
   Genes: 1390383_._3_._peg_._1850 or 1390383_._3_._peg_._2117

10. D-Galactose 6-phosphate ketol-isomerase, EC 5.3.1.26
   6-Phospho-D-galactose ⇌ D-Tagatose 6-phosphate  (cytosol)
   Genes: 1390383_._3_._peg_._1832 or 1390383_._3_._peg_._1833 or 1390383_._3_._peg_._2666

11. UTP:D-Tagatose 6-phosphate 1-phosphotransferase, EC 2.7.1.11
   UTP + D-Tagatose 6-phosphate ⇌ UDP + H+ + D-Tagatose 1,6-biphosphate  (cytosol)
   Genes: 1390383_._3_._peg_._1253

12. CTP:D-Tagatose 6-phosphate 1-phosphotransferase, EC 2.7.1.11
   CTP + D-Tagatose 6-phosphate ⇌ H+ + CDP + D-Tagatose 1,6-biphosphate  (cytosol)
   Genes: 1390383_._3_._peg_._1253

13. ATP:D-tagatose-6-phosphate 1-phosphotransferase, EC 2.7.1.11, 2.7.1.144, 2.7.1.56
   ATP + D-Tagatose 6-phosphate ⇌ ADP + H+ + D-Tagatose 1,6-biphosphate  (cytosol)
   Genes: ((1390383_._3_._peg_._1835 or 1390383_._3_._peg_._2097 or 1390383_._3_._peg_._2708) and 1390383_._3_._peg_._1112) or 1390383_._3_._peg_._1098 or 1390383_._3_._peg_._1253 or 1390383_._3_._peg_._1848

14. ITP:D-Tagatose 6-phosphate 1-phosphotransferase, EC 2.7.1.11
   ITP + D-Tagatose 6-phosphate ⇌ H+ + IDP + D-Tagatose 1,6-biphosphate  (cytosol)
   Genes: 1390383_._3_._peg_._1253

15. D-tagatose 1,6-bisphosphate D-glyceraldehyde-3-phosphate-lyase (glycerone-phosphate-forming), EC 4.1.2.40
   D-Tagatose 1,6-biphosphate ⇌ Glycerone-phosphate + Glyceraldehyde3-phosphate  (cytosol)
   Genes: 1390383_._3_._peg_._1834 or 1390383_._3_._peg_._2837

16. rxn03838, EC 3.2.1.22
   H2O + Manninotriose → Galactose + Melibiose  (cytosol)
   Genes: 1390383_._3_._peg_._1464 or 1390383_._3_._peg_._213

Genes: 1390383_._3_._peg_._1253, 1390383_._3_._peg_._1835, 1390383_._3_._peg_._2097, 1390383_._3_._peg_._2708, 1390383_._3_._peg_._1112, 1390383_._3_._peg_._1098, 1390383_._3_._peg_._1848, 1390383_._3_._peg_._159, 1390383_._3_._peg_._122, 1390383_._3_._peg_._1847, 1390383_._3_._peg_._1834, 1390383_._3_._peg_._2837, 1390383_._3_._peg_._2674, 1390383_._3_._peg_._2757, 1390383_._3_._peg_._2335, 1390383_._3_._peg_._2586, 1390383_._3_._peg_._2702, 1390383_._3_._peg_._632, 1390383_._3_._peg_._1832, 1390383_._3_._peg_._1833, 1390383_._3_._peg_._2666, 1390383_._3_._peg_._1464, 1390383_._3_._peg_._213, 1390383_._3_._peg_._1846, 1390383_._3_._peg_._1850, 1390383_._3_._peg_._2117

Subsystem: Galactose metabolism